One subsystem of Halo_GEM_v1.1 (Halo-GEM), a genome-scale metabolic model of an organism that the file does not name: 161 reactions and 159 genes (part 1 of 2).

reaction | equation | compartment | EC | gene rule | PMID
L-histidine transport via ABC system (periplasm) | ATP [cytosol] + H2O [cytosol] + L-Histidine [periplasm] -> ADP [cytosol] + Phosphate [cytosol] + L-Histidine [cytosol] + H+ [cytosol] | several | 3.6.3.21 | TD01GL001622 and TD01GL002680 and TD01GL002681 and TD01GL002682 | -
Ornithine transport via ABC system (periplasm) | ATP [cytosol] + H2O [cytosol] + Ornithine [periplasm] -> ADP [cytosol] + Phosphate [cytosol] + Ornithine [cytosol] + H+ [cytosol] | several | 3.6.3.21 | TD01GL001622 and TD01GL002680 and TD01GL002681 and TD01GL002682 | -
D-sorbitol transport via PEP:Pyr PTS (periplasm) | Phosphoenolpyruvate [cytosol] + D-Sorbitol [periplasm] -> D-Sorbitol 6-phosphate [cytosol] + Pyruvate [cytosol] | several | - | TD01GL001408 and TD01GL002346 and b2702_missing and b2703_missing and b2704_missing | -
D-glucosamine transport via PEP:Pyr PTS (periplasm) | D-Glucosamine [periplasm] + Phosphoenolpyruvate [cytosol] -> D-Glucosamine 6-phosphate [cytosol] + Pyruvate [cytosol] | several | - | TD01GL001408 and TD01GL002346 and b1817_missing and b1818_missing and b1819_missing | -
N-Acetyl-D-glucosamine transport via PEP:Pyr PTS  (periplasm) | N-Acetyl-D-glucosamine [periplasm] + Phosphoenolpyruvate [cytosol] -> N-Acetyl-D-glucosamine 6-phosphate [cytosol] + Pyruvate [cytosol] | several | - | (TD01GL001071 and TD01GL001072 and TD01GL001408 and TD01GL002346) or (TD01GL001072 and TD01GL001408 and TD01GL002346) | -
Mannitol transport via PEP:Pyr PTS (periplasm) | D-Mannitol [periplasm] + Phosphoenolpyruvate [cytosol] -> D-Mannitol 1-phosphate [cytosol] + Pyruvate [cytosol] | several | - | (TD01GL001408 and TD01GL002346 and b2933_missing) or (TD01GL001408 and TD01GL002346 and b2702_missing and b2703_missing and b2704_missing) or (TD01GL001408 and TD01GL002346 and b3599_missing) | -
2-Deoxy-D-glucose transport via PEP:Pyr PTS (periplasm) | 2 Deoxy D glucose [periplasm] + Phosphoenolpyruvate [cytosol] -> 2 Deoxy D glucose 6 phosphate [cytosol] + Pyruvate [cytosol] | several | - | TD01GL001408 and TD01GL002346 and b1817_missing and b1818_missing and b1819_missing | -
Sucrose transport via PEP:Pyr  (periplasm) | Phosphoenolpyruvate [cytosol] + Sucrose [periplasm] -> Sucrose 6-phosphate [cytosol] + Pyruvate [cytosol] | several | - | TD01GL001071 and TD01GL001408 and TD01GL002346 and b2429_missing | -
2-O-alpha-mannosyl-D-glycerate transport via PEP:Pyr PTS (periplasm) | 2(alpha-D-Mannosyl)-D-glycerate [periplasm] + Phosphoenolpyruvate [cytosol] -> 2(alpha-D-Mannosyl-6-phosphate)-D-glycerate [cytosol] + Pyruvate [cytosol] | several | - | TD01GL001406 and TD01GL001408 and TD01GL002346 | -
Fructose transport via PEP:Pyr PTS (f6p generating) (periplasm) | D-Fructose [periplasm] + Phosphoenolpyruvate [cytosol] -> D-Fructose 6-phosphate [cytosol] + Pyruvate [cytosol] | several | - | TD01GL001408 and TD01GL002346 and b1817_missing and b1818_missing and b1819_missing | -
Maltose transport via PEP:Pyr PTS (periplasm) | Maltose [periplasm] + Phosphoenolpyruvate [cytosol] -> Maltose 6'-phosphate [cytosol] + Pyruvate [cytosol] | several | - | TD01GL001071 and TD01GL001072 and TD01GL001408 and TD01GL002346 | -
Chitobiose transport via PEP:Pyr PTS (periplasm) | N,N'-diacetylchitobiose [periplasm] + Phosphoenolpyruvate [cytosol] -> Diacetylchitobiose-6-phosphate [cytosol] + Pyruvate [cytosol] | several | - | TD01GL001408 and TD01GL002346 and b1736_missing and b1737_missing and b1738_missing | -
L-ascorbate transport via PEP:Pyr PTS (periplasm) | L-Ascorbate [periplasm] + Phosphoenolpyruvate [cytosol] -> L-ascorbate-6-phosphate [cytosol] + Pyruvate [cytosol] | several | - | TD01GL001408 and TD01GL002346 and b4193_missing and b4194_missing | -
D-fructose transport via PEP:Pyr PTS (periplasm) | D-Fructose [periplasm] + Phosphoenolpyruvate [cytosol] -> D-Fructose 1-phosphate [cytosol] + Pyruvate [cytosol] | several | - | TD01GL001406 and TD01GL001408 and TD01GL002346 | -
N-acetyl-D-mannosamine transport via PTS  (periplasm) | N-Acetyl-D-mannosamine [periplasm] + Phosphoenolpyruvate [cytosol] -> N-Acetyl-D-mannosamine 6-phosphate [cytosol] + Pyruvate [cytosol] | several | - | TD01GL001408 and TD01GL002346 and b1817_missing and b1818_missing and b1819_missing | -
Galactitol transport via PEP:Pyr PTS (periplasm) | Galactitol [periplasm] + Phosphoenolpyruvate [cytosol] -> Galactitol 1-phosphate [cytosol] + Pyruvate [cytosol] | several | - | TD01GL001408 and TD01GL002346 and b2092_missing and b2093_missing and b2094_missing | -
Trehalose transport via PEP:Pyr PTS (periplasm) | Trehalose [periplasm] + Phosphoenolpyruvate [cytosol] -> Pyruvate [cytosol] + Alpha,alpha'-Trehalose 6-phosphate [cytosol] | several | 2.7.1.69 | TD01GL001071 and TD01GL001408 and TD01GL002346 and b4240_missing | -
Cellobiose transport via PEPPyr PTS | Cellobiose [extracellular space] + Phosphoenolpyruvate [cytosol] -> 6-Phospho-beta-D-glucosyl-(1,4)-D-glucose [cytosol] + Pyruvate [cytosol] | several | - | (TD01GL001408 and TD01GL002346 and b1736_missing and b1737_missing and b1738_missing) or (TD01GL001408 and TD01GL002346 and b2715_missing) | -
N-acetylmuramate transport via PEP:Pyr PTS (periplasm) | N-Acetylmuramate [periplasm] + Phosphoenolpyruvate [cytosol] -> N-acetylmuramate 6-phosphate [cytosol] + Pyruvate [cytosol] | several | - | TD01GL001071 and TD01GL001408 and TD01GL002346 and b2429_missing | -
Arbutin transport via PEP:Pyr PTS (periplasm) | Arbutin [periplasm] + Phosphoenolpyruvate [cytosol] -> Arbutin 6-phosphate [cytosol] + Pyruvate [cytosol] | several | - | (TD01GL001408 and TD01GL002346 and b3722_missing) or (TD01GL001408 and TD01GL002346 and b2715_missing) | -
D-glucose transport via PEP:Pyr PTS (periplasm) | D-Glucose [periplasm] + Phosphoenolpyruvate [cytosol] -> D-Glucose 6-phosphate [cytosol] + Pyruvate [cytosol] | several | - | TD01GL001071 and TD01GL001072 and TD01GL001408 and TD01GL002346 | -
D-mannose transport via PEP:Pyr PTS (periplasm) | D-Mannose [periplasm] + Phosphoenolpyruvate [cytosol] -> D-Mannose 6-phosphate [cytosol] + Pyruvate [cytosol] | several | - | TD01GL001408 and TD01GL002346 and b1817_missing and b1818_missing and b1819_missing | -
H2O transport via diffusion (periplasm) | H2O [periplasm] <-> H2O [cytosol] | several | - | TD01GL003757 | -
L-alanine transport via ABC system (periplasm) | ATP [cytosol] + H2O [cytosol] + L-Alanine [periplasm] -> ADP [cytosol] + Phosphate [cytosol] + L-Alanine [cytosol] + H+ [cytosol] | several | - | TD01GL000164 and TD01GL000166 and TD01GL000167 and TD01GL002196 and TD01GL002200 | -
L-isoleucine transport via ABC system (periplasm) | ATP [cytosol] + H2O [cytosol] + L-Isoleucine [periplasm] -> ADP [cytosol] + Phosphate [cytosol] + L-Isoleucine [cytosol] + H+ [cytosol] | several | - | TD01GL000164 and TD01GL000166 and TD01GL000167 and TD01GL002196 and TD01GL002200 | -
D-xylose transport via ABC system (periplasm) | ATP [cytosol] + H2O [cytosol] + D-Xylose [periplasm] -> ADP [cytosol] + Phosphate [cytosol] + D-Xylose [cytosol] + H+ [cytosol] | several | - | TD01GL000478 and TD01GL003418 and b3566_missing | -
L-xylulose transport in via proton symport (periplasm) | L-Xylulose [periplasm] + H+ [periplasm] -> D-Xylulose [cytosol] + H+ [cytosol] | several | - | TD01GL002091 and TD01GL003007 and TD01GL003585 | -
Na+/ 2,3-Dioxo-L-gulonate symport (periplasm) | 2,3-Dioxo-L-gulonate [periplasm] + Sodium [periplasm] -> 2,3-Dioxo-L-gulonate [cytosol] + Sodium [cytosol] | several | - | TD01GL002091 and TD01GL003007 and TD01GL003585 | -
Aerobactin transport via ABC system (periplasm) | Aerobactin [periplasm] + ATP [cytosol] + H2O [cytosol] -> ADP [cytosol] + Aerobactin [cytosol] + Phosphate [cytosol] + H+ [cytosol] | several | - | TD01GL000847 and TD01GL000852 and TD01GL003663 | -
Coprogen transport via ABC system (periplasm) | ATP [cytosol] + H2O [cytosol] + Coprogen [periplasm] -> ADP [cytosol] + Phosphate [cytosol] + H+ [cytosol] + Coprogen [cytosol] | several | - | TD01GL000847 and TD01GL000852 and TD01GL003663 | -
Cobinamide transport via ABC system (uptake, periplasm) | ATP [cytosol] + Cobinamide [periplasm] + H2O [cytosol] -> ADP [cytosol] + Cobinamide [cytosol] + Phosphate [cytosol] + H+ [cytosol] | several | 3.6.3.33 | TD01GL001455 and TD01GL003407 and TD01GL003408 | -
Adenosylcobalamin transport via ABC system (periplasm) | Adenosylcobalamin [periplasm] + ATP [cytosol] + H2O [cytosol] -> Adenosylcobalamin [cytosol] + ADP [cytosol] + Phosphate [cytosol] + H+ [cytosol] | several | - | TD01GL001455 and TD01GL003407 and TD01GL003408 | -
Cob(1)alamin transport via ABC system (periplasm) | ATP [cytosol] + Cob(I)alamin [periplasm] + H2O [cytosol] -> ADP [cytosol] + Cob(I)alamin [cytosol] + Phosphate [cytosol] + H+ [cytosol] | several | 3.6.3.33 | TD01GL001455 and TD01GL003407 and TD01GL003408 | -
Butyrate transport via proton symport, reversible (periplasm) | H+ [periplasm] + Butyrate (n-C4:0) [periplasm] <-> H+ [cytosol] + Butyrate (n-C4:0) [cytosol] | several | - | TD01GL003146 | -
Acetoacetate transport via proton symport  (periplasm) | Acetoacetate [periplasm] + H+ [periplasm] <-> Acetoacetate [cytosol] + H+ [cytosol] | several | - | TD01GL003146 | -
Hexanoate transport via proton symport, reversible (periplasm) | Hexanoate (n-C6:0) [periplasm] + H+ [periplasm] <-> Hexanoate (n-C6:0) [cytosol] + H+ [cytosol] | several | - | TD01GL003146 | -
L-aspartate transport via ABC system (periplasm) | ATP [cytosol] + H2O [cytosol] + L-Aspartate [periplasm] -> ADP [cytosol] + Phosphate [cytosol] + L-Aspartate [cytosol] + H+ [cytosol] | several | 3.6.3.21 | TD01GL003643 and TD01GL003792 and TD01GL003793 | -
L-aspartate uptake via facillitated diffusion | L-Aspartate [periplasm] <-> L-Aspartate [cytosol] | several | - | TD01GL002946 | -
L-glutamate transport via ABC system (periplasm) | ATP [cytosol] + H2O [cytosol] + L-Glutamate [periplasm] -> ADP [cytosol] + Phosphate [cytosol] + L-Glutamate [cytosol] + H+ [cytosol] | several | 3.6.3.21 | TD01GL003643 and TD01GL003792 and TD01GL003793 | -
L-glutamate transport via proton symport, reversible (periplasm) | L-Glutamate [periplasm] + H+ [periplasm] <-> L-Glutamate [cytosol] + H+ [cytosol] | several | - | TD01GL001240 | -
L-aspartate transport in via proton symport (periplasm) | L-Aspartate [periplasm] + H+ [periplasm] -> L-Aspartate [cytosol] + H+ [cytosol] | several | - | TD01GL001240 | -
Na+/Acetate symport (periplasm) | Acetate [periplasm] + Sodium [periplasm] -> Acetate [cytosol] + Sodium [cytosol] | several | - | TD01GL003050 | -
Glycolate transport via sodium symport (periplasm) | Glycolate [periplasm] + Sodium [periplasm] -> Glycolate [cytosol] + Sodium [cytosol] | several | - | TD01GL003050 | -
Glycolate transport via proton symport, reversible (periplasm) | Glycolate [periplasm] + H+ [periplasm] <-> Glycolate [cytosol] + H+ [cytosol] | several | - | TD01GL003029 | -
Adenine transport via proton symport (reversible) (periplasm) | Adenine [periplasm] + H+ [periplasm] <-> Adenine [cytosol] + H+ [cytosol] | several | - | TD01GL001665 or TD01GL000349 | -
Allantoin transport in via proton symport (periplasm) | Allantoin [periplasm] + H+ [periplasm] <-> Allantoin [cytosol] + H+ [cytosol] | several | - | TD01GL003021 | -
Cyanate transport via proton symport (periplasm) | Cyanate [periplasm] + H+ [periplasm] -> Cyanate [cytosol] + H+ [cytosol] | several | - | TD01GL001697 | -
Phosphatidylethanolamine transport via ABC system (n-C12:0, periplasm) | ATP [cytosol] + H2O [cytosol] + Phosphatidylethanolamine (didodecanoyl, n-C12:0) [cytosol] -> ADP [cytosol] + Phosphate [cytosol] + Phosphatidylethanolamine (didodecanoyl, n-C12:0) [periplasm] + H+ [cytosol] | several | - | TD01GL002283 | -
Phosphatidylethanolamine transport via ABC system (n-C14:0, periplasm) | ATP [cytosol] + H2O [cytosol] + Phosphatidylethanolamine (ditetradecanoyl, n-C14:0) [cytosol] -> ADP [cytosol] + Phosphate [cytosol] + Phosphatidylethanolamine (ditetradecanoyl, n-C14:0) [periplasm] + H+ [cytosol] | several | - | TD01GL002283 | -
Phosphatidate transport via ABC system (n-C12:0, periplasm) | ATP [cytosol] + H2O [cytosol] + 1,2-didodecanoyl-sn-glycerol 3-phosphate [cytosol] -> ADP [cytosol] + Phosphate [cytosol] + H+ [cytosol] + 1,2-didodecanoyl-sn-glycerol 3-phosphate [periplasm] | several | - | TD01GL002283 | -
Phosphatidate transport via ABC system (n-C16:1, periplasm) | ATP [cytosol] + H2O [cytosol] + 1,2-dihexadec-9-enoyl-sn-glycerol 3-phosphate [cytosol] -> ADP [cytosol] + Phosphate [cytosol] + H+ [cytosol] + 1,2-dihexadec-9-enoyl-sn-glycerol 3-phosphate [periplasm] | several | - | TD01GL002283 | -
KDO(2)-lipid IV A transport via ABC system (periplasm) | ATP [cytosol] + H2O [cytosol] + KDO(2)-lipid IV(A) [cytosol] -> ADP [cytosol] + Phosphate [cytosol] + KDO(2)-lipid IV(A) [periplasm] + H+ [cytosol] | several | - | TD01GL002283 | -
Phosphatidylglycerophosphate transport via ABC system (n-C14:0, periplasm) | ATP [cytosol] + H2O [cytosol] + Phosphatidylglycerophosphate (ditetradecanoyl, n-C14:0) [cytosol] -> ADP [cytosol] + Phosphate [cytosol] + H+ [cytosol] + Phosphatidylglycerophosphate (ditetradecanoyl, n-C14:0) [periplasm] | several | - | TD01GL002283 | -
Phosphatidylglycerol transport via ABC system (n-C12:0, periplasm) | ATP [cytosol] + H2O [cytosol] + Phosphatidylglycerol (didodecanoyl, n-C12:0) [cytosol] -> ADP [cytosol] + Phosphate [cytosol] + H+ [cytosol] + Phosphatidylglycerol (didodecanoyl, n-C12:0) [periplasm] | several | - | TD01GL002283 | -
Phosphatidate transport via ABC system (n-C18:1, periplasm) | ATP [cytosol] + H2O [cytosol] + 1,2-dioctadec-11-enoyl-sn-glycerol 3-phosphate [cytosol] -> ADP [cytosol] + Phosphate [cytosol] + H+ [cytosol] + 1,2-dioctadec-11-enoyl-sn-glycerol 3-phosphate [periplasm] | several | - | TD01GL002283 | -
Phosphatidate transport via ABC system (n-C18:0, periplasm) | ATP [cytosol] + H2O [cytosol] + 1,2-dioctadecanoyl-sn-glycerol 3-phosphate [cytosol] -> ADP [cytosol] + Phosphate [cytosol] + 1,2-dioctadecanoyl-sn-glycerol 3-phosphate [periplasm] + H+ [cytosol] | several | - | TD01GL002283 | -
Phosphatidylglycerophosphate transport via ABC system (n-C16:1, periplasm) | ATP [cytosol] + H2O [cytosol] + Phosphatidylglycerophosphate (dihexadec-9-enoyl, n-C16:1) [cytosol] -> ADP [cytosol] + Phosphate [cytosol] + Phosphatidylglycerophosphate (dihexadec-9-enoyl, n-C16:1) [periplasm] + H+ [cytosol] | several | - | TD01GL002283 | -
Phosphatidylglycerol transport via ABC system (n-C14:0, periplasm) | ATP [cytosol] + H2O [cytosol] + Phosphatidylglycerol (ditetradecanoyl, n-C14:0) [cytosol] -> ADP [cytosol] + Phosphate [cytosol] + Phosphatidylglycerol (ditetradecanoyl, n-C14:0) [periplasm] + H+ [cytosol] | several | - | TD01GL002283 | -
Phosphatidylglycerol transport via ABC system (n-C16:1, periplasm) | ATP [cytosol] + H2O [cytosol] + Phosphatidylglycerol (dihexadec-9-enoyl, n-C16:1) [cytosol] -> ADP [cytosol] + Phosphate [cytosol] + Phosphatidylglycerol (dihexadec-9-enoyl, n-C16:1) [periplasm] + H+ [cytosol] | several | - | TD01GL002283 | -
Phosphatidylglycerophosphate transport via ABC system (n-C14:1, periplasm) | ATP [cytosol] + H2O [cytosol] + Phosphatidylglycerophosphate (ditetradec-7-enoyl, n-C14:1) [cytosol] -> ADP [cytosol] + Phosphate [cytosol] + H+ [cytosol] + Phosphatidylglycerophosphate (ditetradec-7-enoyl, n-C14:1) [periplasm] | several | - | TD01GL002283 | -
Phosphatidylglycerol transport via ABC system (n-C16:0, periplasm) | ATP [cytosol] + H2O [cytosol] + Phosphatidylglycerol (dihexadecanoyl, n-C16:0) [cytosol] -> ADP [cytosol] + Phosphate [cytosol] + Phosphatidylglycerol (dihexadecanoyl, n-C16:0) [periplasm] + H+ [cytosol] | several | - | TD01GL002283 | -
Phosphatidylethanolamine transport via ABC system (n-C14:1, periplasm) | ATP [cytosol] + H2O [cytosol] + Phosphatidylethanolamine (ditetradec-7-enoyl, n-C14:1) [cytosol] -> ADP [cytosol] + Phosphate [cytosol] + H+ [cytosol] + Phosphatidylethanolamine (ditetradec-7-enoyl, n-C14:1) [periplasm] | several | - | TD01GL002283 | -
Phosphatidylethanolamine transport via ABC system (n-C16:0, periplasm) | ATP [cytosol] + Phosphatidylethanolamine (dihexadecanoyl, n-C16:0) [cytosol] + H2O [cytosol] -> ADP [cytosol] + Phosphatidylethanolamine (dihexadecanoyl, n-C16:0) [periplasm] + Phosphate [cytosol] + H+ [cytosol] | several | - | TD01GL002283 | -
Phosphatidate transport via ABC system (n-C14:0, periplasm) | ATP [cytosol] + H2O [cytosol] + 1,2-ditetradecanoyl-sn-glycerol 3-phosphate [cytosol] -> ADP [cytosol] + Phosphate [cytosol] + 1,2-ditetradecanoyl-sn-glycerol 3-phosphate [periplasm] + H+ [cytosol] | several | - | TD01GL002283 | -
Phosphatidylglycerophosphate transport via ABC system (n-C12:0, periplasm) | ATP [cytosol] + H2O [cytosol] + Phosphatidylglycerophosphate (didodecanoyl, n-C12:0) [cytosol] -> ADP [cytosol] + Phosphate [cytosol] + H+ [cytosol] + Phosphatidylglycerophosphate (didodecanoyl, n-C12:0) [periplasm] | several | - | TD01GL002283 | -
Phosphatidylglycerophosphate transport via ABC system (n-C18:1, periplasm) | ATP [cytosol] + H2O [cytosol] + Phosphatidylglycerophosphate (dioctadec-11-enoyl, n-C18:1) [cytosol] -> ADP [cytosol] + Phosphate [cytosol] + H+ [cytosol] + Phosphatidylglycerophosphate (dioctadec-11-enoyl, n-C18:1) [periplasm] | several | - | TD01GL002283 | -
Phosphatidylglycerol transport via ABC system (n-C14:1, periplasm) | ATP [cytosol] + H2O [cytosol] + Phosphatidylglycerol (ditetradec-7-enoyl, n-C14:1) [cytosol] -> ADP [cytosol] + Phosphate [cytosol] + H+ [cytosol] + Phosphatidylglycerol (ditetradec-7-enoyl, n-C14:1) [periplasm] | several | - | TD01GL002283 | -
Phosphatidylethanolamine transport via ABC system (n-C18:0, periplasm) | ATP [cytosol] + Phosphatidylethanolamine (dioctadecanoyl, n-C18:0) [cytosol] + H2O [cytosol] -> ADP [cytosol] + Phosphatidylethanolamine (dioctadecanoyl, n-C18:0) [periplasm] + Phosphate [cytosol] + H+ [cytosol] | several | - | TD01GL002283 | -
Phosphatidylglycerophosphate transport via ABC system (n-C18:0, periplasm) | ATP [cytosol] + Phosphatidylglycerophosphate (dioctadecanoyl, n-C18:0) [cytosol] + H2O [cytosol] -> ADP [cytosol] + Phosphatidylglycerophosphate (dioctadecanoyl, n-C18:0) [periplasm] + Phosphate [cytosol] + H+ [cytosol] | several | - | TD01GL002283 | -
Phosphatidate transport via ABC system (n-C16:0, periplasm) | ATP [cytosol] + H2O [cytosol] + 1,2-dihexadecanoyl-sn-glycerol 3-phosphate [cytosol] -> ADP [cytosol] + Phosphate [cytosol] + 1,2-dihexadecanoyl-sn-glycerol 3-phosphate [periplasm] + H+ [cytosol] | several | - | TD01GL002283 | -
Phosphatidylethanolamine transport via ABC system (n-C16:1, periplasm) | ATP [cytosol] + H2O [cytosol] + Phosphatidylethanolamine (dihexadec-9enoyl, n-C16:1) [cytosol] -> ADP [cytosol] + Phosphate [cytosol] + Phosphatidylethanolamine (dihexadec-9enoyl, n-C16:1) [periplasm] + H+ [cytosol] | several | - | TD01GL002283 | -
Phosphatidylglycerophosphate transport via ABC system (n-C16:0, periplasm) | ATP [cytosol] + Phosphatidylglycerophosphate (dihexadecanoyl, n-C16:0) [cytosol] + H2O [cytosol] -> ADP [cytosol] + Phosphatidylglycerophosphate (dihexadecanoyl, n-C16:0) [periplasm] + Phosphate [cytosol] + H+ [cytosol] | several | - | TD01GL002283 | -
Phosphatidate transport via ABC system (n-C14:1, periplasm) | ATP [cytosol] + H2O [cytosol] + 1,2-ditetradec-7-enoyl-sn-glycerol 3-phosphate [cytosol] -> ADP [cytosol] + Phosphate [cytosol] + H+ [cytosol] + 1,2-ditetradec-7-enoyl-sn-glycerol 3-phosphate [periplasm] | several | - | TD01GL002283 | -
Phosphatidylethanolamine transport via ABC system (n-C18:1, periplasm) | ATP [cytosol] + H2O [cytosol] + Phosphatidylethanolamine (dioctadec-11-enoyl, n-C18:1) [cytosol] -> ADP [cytosol] + Phosphate [cytosol] + H+ [cytosol] + Phosphatidylethanolamine (dioctadec-11-enoyl, n-C18:1) [periplasm] | several | - | TD01GL002283 | -

Subsystem: Transport, Inner Membrane